Generated by homology with MetaCyc database (JunGeng/Microbiota-D3), a genome-scale metabolic model of Roseburia hominis: subsystems with one or two reactions (part 4 of 4)

L-lysine degradation V
- 2-oxoglutarate + L-2-aminoadipate ⇌ 2-oxoadipate + L-glutamate in the system. 2-aminoadipatee:2-oxoglutarate aminotransferase;2-aminoadipate-2-oxoglutarate aminotransferase;L-2-aminoadipate aminotransferase;alpha-aminoadipate aminotransferase (EC 2.6.1.39), encoded by WP_014079277.1.

L-lysine degradation XI (mammalian)
- 2-oxoglutarate + L-2-aminoadipate ⇌ 2-oxoadipate + L-glutamate in the system. 2-aminoadipatee:2-oxoglutarate aminotransferase;2-aminoadipate-2-oxoglutarate aminotransferase;L-2-aminoadipate aminotransferase;alpha-aminoadipate aminotransferase (EC 2.6.1.39), encoded by WP_014079277.1.

fructose degradation
- ATP + beta-D-fructofuranose 1-phosphate → ADP + beta-D-fructose 1,6-bisphosphate + H+ in the system. 1-phosphofructokinase (EC 2.7.1.56), encoded by WP_014081228.1.

Fe(II) oxidation
- NADH + H+ + UQ ⇌ NAD+ + UQH2 in the system. NADH:ubiquinone oxidoreductase (H+-transporting);NADH dehydrogenase;NADH-ubiquinone oxidoreductase;proton-translocating NADH-quinone oxidoreductase (EC 7.1.1.2), encoded by WP_014080256.1.

NAD/NADH phosphorylation and dephosphorylation
- NADH + H+ + UQ ⇌ NAD+ + UQH2 in the system. NADH:ubiquinone oxidoreductase (H+-transporting);NADH dehydrogenase;NADH-ubiquinone oxidoreductase;proton-translocating NADH-quinone oxidoreductase (EC 7.1.1.2), encoded by WP_014080256.1.
- ATP + NAD+ → ADP + NADP+ + H+ in the system. NAD kinase;NAD(+) kinase (EC 2.7.1.23), encoded by WP_044024940.1.

NADH to cytochrome bd oxidase electron transfer I
- NADH + H+ + UQ ⇌ NAD+ + UQH2 in the system. NADH:ubiquinone oxidoreductase (H+-transporting);NADH dehydrogenase;NADH-ubiquinone oxidoreductase;proton-translocating NADH-quinone oxidoreductase (EC 7.1.1.2), encoded by WP_014080256.1.

NADH to cytochrome bo oxidase electron transfer I
- NADH + H+ + UQ ⇌ NAD+ + UQH2 in the system. NADH:ubiquinone oxidoreductase (H+-transporting);NADH dehydrogenase;NADH-ubiquinone oxidoreductase;proton-translocating NADH-quinone oxidoreductase (EC 7.1.1.2), encoded by WP_014080256.1.

aerobic respiration I (cytochrome c)
- NADH + H+ + UQ ⇌ NAD+ + UQH2 in the system. NADH:ubiquinone oxidoreductase (H+-transporting);NADH dehydrogenase;NADH-ubiquinone oxidoreductase;proton-translocating NADH-quinone oxidoreductase (EC 7.1.1.2), encoded by WP_014080256.1.

aerobic respiration III (alternative oxidase pathway)
- NADH + H+ + UQ ⇌ NAD+ + UQH2 in the system. NADH:ubiquinone oxidoreductase (H+-transporting);NADH dehydrogenase;NADH-ubiquinone oxidoreductase;proton-translocating NADH-quinone oxidoreductase (EC 7.1.1.2), encoded by WP_014080256.1.

ATP biosynthesis
- ATP + H2O ⇌ ADP + H+ + phosphate in the system. ATP synthase;H+-translocating V-ATPase;ATP hydrolase (EC 7.1.2.2), encoded by WP_014079545.1 or WP_014081002.1 or WP_014081003.1 or WP_014081004.1 or WP_014081232.1 or WP_014081233.1 or WP_014081234.1.

adenosylcobalamin salvage from cobalamin
- 2 CPD-20904 + Reduced-Flavoproteins → 2 CPD-20905 + Oxidized-Flavoproteins + 2 H+ in the system. cob(II)alamin reductase, encoded by WP_014079824.1.

cobalamin salvage (eukaryotic)
- 2 CPD-20904 + Reduced-Flavoproteins → 2 CPD-20905 + Oxidized-Flavoproteins + 2 H+ in the system. cob(II)alamin reductase, encoded by WP_014079824.1.

long chain fatty acid ester synthesis (engineered)
- acetaldehyde + UQH2 → ethanol + UQ in the system. ethanol dehydrogenase;alcohol dehydrogenase (EC 1.1.5.5), encoded by WP_014080019.1.

5-hydroxybenzimidazolyl adenosylcobamide biosynthesis from adenosylcobinamide-GDP
- 5-hydroxybenzimidazole + beta-nicotinate D-ribonucleotide → 5-hydroxybenzimidazole ribotide phosphate + nicotinate + H+ in the system. nicotinate-nucleotide--5-hydroxybenzimidazole phosphoribosyltransferase (EC 2.4.2.21), encoded by WP_014079961.1. PMID 26246619.

acrylate degradation
- acrylate + CoA + H+ → acryloyl-CoA + H2O in the system. acrylate:acyl-coA CoA transferase, encoded by WP_014080052.1 or WP_014080053.1. PMID 19807777.

methylglyoxal degradation IV
- methylglyoxal + NADPH + H+ → (S)-lactaldehyde + NADP+ in the system. NADPH-dependent methylglyoxal reductase;methylglyoxal reductase (NADPH-dependent) (EC 1.1.1.283), encoded by WP_014080817.1.

methylglyoxal degradation V
- methylglyoxal + NADPH + H+ → (S)-lactaldehyde + NADP+ in the system. NADPH-dependent methylglyoxal reductase;methylglyoxal reductase (NADPH-dependent) (EC 1.1.1.283), encoded by WP_014080817.1.

nickel cofactor biosynthesis
- pyridin-1-ium-3,5-bisthiocarboxylate mononucleotide + Ni2+ → pyridin-1-ium-3-thioamide-5-thiocarboxylate mononucleotide Ni pincer complex + 2 H+ in the system. pyridinium-3,5-bisthiocarboxylic acid mononucleotide nickel chelatase (EC 4.99.1.12), encoded by WP_014079443.1.
- nicotinate adenine dinucleotide + hydrogencarbonate → AMP + pyridin-1-ium-3,5-dicarboxylate mononucleotide + 2 H+ in the system. pyridinium-3,5-biscarboxylic acid mononucleotide synthase (EC 2.5.1.143), encoded by WP_014079444.1.

protein N-glycosylation processing phase (plants and animals)
- Glc2Man9GlcNAc2-proteins + H2O → alpha-D-glucopyranose + GlcMan9GlcNAc2-proteins in the system. Glc2Man9GlcNAc2 alpha-1,3-glucosidase (EC 3.2.1.207), encoded by WP_014081066.1.
- GlcMan9GlcNAc2-proteins + H2O → alpha-D-glucopyranose + Man9GlcNAc2-proteins in the system. Glc1Man9GlcNAc2 alpha-1,3-glucosidase (EC 3.2.1.207), encoded by WP_014081066.1.

protein N-glycosylation processing phase (yeast)
- Glc2Man9GlcNAc2-proteins + H2O → alpha-D-glucopyranose + GlcMan9GlcNAc2-proteins in the system. Glc2Man9GlcNAc2 alpha-1,3-glucosidase (EC 3.2.1.207), encoded by WP_014081066.1.
- GlcMan9GlcNAc2-proteins + H2O → alpha-D-glucopyranose + Man9GlcNAc2-proteins in the system. Glc1Man9GlcNAc2 alpha-1,3-glucosidase (EC 3.2.1.207), encoded by WP_014081066.1.

phosalacine biosynthesis
- 3-(hydroxyphosphinoyl)pyruvate + acetyl-CoA + H2O → CoA + 2-(phosphonoylmethyl)malate + H+ in the system. 2-phosphinomethylmalate synthase (EC 2.3.3.18), encoded by WP_044024916.1.
- N-acetylphosphinothricyl-L-alanyl-L-leucine + H2O → acetate + phosalacine in the system. N-acetyl-phophinothricyl-L-alanyl-L-leucine acetyl hydrolase, encoded by WP_014079113.1. PMID 15574905.

phosphinothricin tripeptide biosynthesis
- 3-(hydroxyphosphinoyl)pyruvate + acetyl-CoA + H2O → CoA + 2-(phosphonoylmethyl)malate + H+ in the system. 2-phosphinomethylmalate synthase (EC 2.3.3.18), encoded by WP_044024916.1.

cellulose degradation II (fungi)
- beta-D-cellobiose + H2O → 2 D-Glucose in the system. cellobiose beta-glucosidase (EC 3.2.1.21), encoded by WP_014080404.1.

alginate biosynthesis II (bacterial)
- →. acetyl donor transporter, encoded by WP_014079224.1 or WP_014079273.1 or WP_014080392.1 or WP_014080533.1.

jasmonoyl-L-isoleucine inactivation
- (+)-7-epi-12-hydroxyjasmonoyl-L-isoleucine + H2O → cis-tuberonic acid + L-isoleucine in the system. 12-hydroxyjasmonoyl-L-isoleucine hydrolase (EC 3.5.1.127), encoded by WP_081467980.1.

S-methyl-5'-thioadenosine degradation III
- S-methyl-5'-thioadenosine + H+ + H2O → S-methyl-5'-thioinosine + ammonium in the system. 5-methylthioadenosine deaminase;S-methyl-5'-thioadenosine deaminase (EC 3.5.4.31), encoded by WP_014079492.1.

type IV lipoteichoic acid biosynthesis (S. pneumoniae)
- CDP-choline + GalNAc-GalNAc-(Rib-ol)-P-Glc-AATGal-PP-undecaprenol → CMP + (Chol-P-GalNAc)-GalNAc-(Rib-ol)-P-Glc-AATGal-PP-undecaprenol + H+ in the system. GalNAc-GalNAc-Rbo-P-Glc-AATGal-PP-undecaprenol phosphocholine transferase, encoded by WP_014078371.1 or WP_014080573.1.
- UDP-N-acetyl-alpha-D-galactosamine + (Rib-ol)-P-Glc-AATGal-PP-undecaprenol → GalNAc-(Rib-ol)-P-Glc-AATGal-PP-undecaprenol + H+ + UDP in the system. Rbo-P-Glc-AATGal-PP-undecaprenol N-acetyl-D-galactosamine transferase, encoded by WP_014079395.1 or WP_044024752.1.

poly(ribitol phosphate) wall teichoic acid biosynthesis I (B. subtilis)
- ATP + H2O → ADP + H+ + phosphate in the system. teichoic acid transporter, encoded by WP_014080560.1 or WP_014080590.1.
- N-acetyl-alpha-D-glucosaminyldiphospho-ditrans,octacis-undecaprenol + UDP-N-acetyl-alpha-D-mannosamine → ManNAc-GlcNAc-PP-undecaprenol + H+ + UDP in the system. N-acetylglucosaminyldiphosphoundecaprenol N-acetyl-beta-D-mannosaminyltransferase;UDP-N-acetylmannosamine transferase (EC 2.4.1.187), encoded by WP_014080525.1.

poly(glycerol phosphate) wall teichoic acid biosynthesis
- ATP + H2O → ADP + H+ + phosphate in the system. poly(glycerol phosphate) teichoic acid transporter, encoded by WP_014080591.1.
- N-acetyl-alpha-D-glucosaminyldiphospho-ditrans,octacis-undecaprenol + UDP-N-acetyl-alpha-D-mannosamine → ManNAc-GlcNAc-PP-undecaprenol + H+ + UDP in the system. N-acetylglucosaminyldiphosphoundecaprenol N-acetyl-beta-D-mannosaminyltransferase;UDP-N-acetylmannosamine transferase (EC 2.4.1.187), encoded by WP_014080525.1.

L-ascorbate degradation I (bacterial, anaerobic)
- L-ribulose 5-phosphate ⇌ D-xylulose 5-phosphate in the system. L-ribulose-5-phosphate 4-epimerase (EC 5.1.3.4), encoded by WP_014079374.1.

L-ascorbate degradation II (bacterial, aerobic)
- L-ribulose 5-phosphate ⇌ D-xylulose 5-phosphate in the system. L-ribulose-5-phosphate 4-epimerase (EC 5.1.3.4), encoded by WP_014079374.1.

L-lyxose degradation
- L-ribulose 5-phosphate ⇌ D-xylulose 5-phosphate in the system. L-ribulose-5-phosphate 4-epimerase (EC 5.1.3.4), encoded by WP_014079374.1.
- beta-L-lyxopyranose ⇌ L-xylulose in the system. L-lyxose isomerase, encoded by WP_014079378.1.

L-cysteine biosynthesis VI (from L-methionine)
- S-ribosyl-L-homocysteine → autoinducer 2 + L-homocysteine in the system. S-ribosylhomocysteine lyase (EC 4.4.1.21), encoded by WP_014079163.1.
- L-cysteine + O-succinyl-L-homoserine ⇌ L-cystathionine + H+ + succinate in the system. cystathionine gamma-synthase;cystathionine gamma-lyase;O-succinylhomoserine(thiol)-lyase (EC 2.5.1.48), encoded by WP_044024979.1.

S-adenosyl-L-methionine cycle I
- S-ribosyl-L-homocysteine → autoinducer 2 + L-homocysteine in the system. S-ribosylhomocysteine lyase (EC 4.4.1.21), encoded by WP_014079163.1.

autoinducer AI-2 biosynthesis I
- S-ribosyl-L-homocysteine → autoinducer 2 + L-homocysteine in the system. S-ribosylhomocysteine lyase (EC 4.4.1.21), encoded by WP_014079163.1.

autoinducer AI-2 biosynthesis II (Vibrio)
- S-ribosyl-L-homocysteine → autoinducer 2 + L-homocysteine in the system. S-ribosylhomocysteine lyase (EC 4.4.1.21), encoded by WP_014079163.1.

5,6-dimethylbenzimidazole biosynthesis I (aerobic)
- ATP + riboflavin → ADP + FMN + H+ in the system. riboflavin kinase (EC 2.7.1.26), encoded by WP_014079847.1.

roseoflavin biosynthesis
- ATP + riboflavin → ADP + FMN + H+ in the system. riboflavin kinase (EC 2.7.1.26), encoded by WP_014079847.1.

D-arabitol degradation
- ATP + D-xylulose → ADP + H+ + D-xylulose 5-phosphate in the system. D-xylulokinase;xylulose kinase;D-xyulokinase;D-xylulose kinase (EC 2.7.1.17), encoded by WP_014079334.1.

D-xylose degradation I
- ATP + D-xylulose → ADP + H+ + D-xylulose 5-phosphate in the system. D-xylulokinase;xylulose kinase;D-xyulokinase;D-xylulose kinase (EC 2.7.1.17), encoded by WP_014079334.1.

xylitol degradation
- ATP + D-xylulose → ADP + H+ + D-xylulose 5-phosphate in the system. D-xylulokinase;xylulose kinase;D-xyulokinase;D-xylulose kinase (EC 2.7.1.17), encoded by WP_014079334.1.

xanthine and xanthosine salvage
- phosphate + xanthosine → alpha-D-ribose-1-phosphate + xanthine in the system. xanthosine phosphorylase;purine nucleoside phosphorylase (EC 2.4.2.1), encoded by WP_014079491.1. PMID 11337031, 12180982.

pyrimidine nucleobases salvage I
- 5-phospho-alpha-D-ribose 1-diphosphate + uracil → diphosphate + UMP in the system. uracil phosphoribosyltransferase (EC 2.4.2.9), encoded by WP_014081242.1.

UDP-alpha-D-glucuronate biosynthesis (from UDP-glucose)
- UDP-alpha-D-glucose + 2 NAD+ + H2O → 2 NADH + 3 H+ + UDP-alpha-D-glucuronate in the system. UDP-glucose 6-dehydrogenase;UDP-glucose dehydrogenase (EC 1.1.1.22), encoded by WP_014078791.1.

UDP-alpha-D-galactose biosynthesis
- UDP-alpha-D-glucose ⇌ UDP-alpha-D-galactose in the system. UDP-glucose 4-epimerase;UDP-galactose 4-epimerase;UDP-D-glucose/UDP-D-galactose 4-epimerase;UDP-glucose-4-epimerase (EC 5.1.3.2), encoded by WP_014079857.1.

colanic acid building blocks biosynthesis
- UDP-alpha-D-glucose ⇌ UDP-alpha-D-galactose in the system. UDP-glucose 4-epimerase;UDP-galactose 4-epimerase;UDP-D-glucose/UDP-D-galactose 4-epimerase;UDP-glucose-4-epimerase (EC 5.1.3.2), encoded by WP_014079857.1.

UDP-N-acetyl-D-galactosamine biosynthesis I
- UDP-N-acetyl-alpha-D-glucosamine ⇌ UDP-N-acetyl-alpha-D-galactosamine in the system. UDP-N-acetylglucosamine C4-epimerase;UDP-N-acetylgalactosamine 4-epimerase;UDP-N-acetylglucosamine 4-epimerase;UDP-N-acetylglucosamine 4'-epimerase;UDP-N-acetyl-glucosamine 4-epimerase (EC 5.1.3.7), encoded by WP_014079857.1.

NAD biosynthesis from 2-amino-3-carboxymuconate semialdehyde
- 2 H+ + 5-phospho-alpha-D-ribose 1-diphosphate + quinolinate → CO2 + beta-nicotinate D-ribonucleotide + diphosphate in the system. quinolinate phosphoribosyl transferase (decarboxylating);quinolinate phosphoribosyltransferase (decarboxylating);nicotinate-nucleotide pyrophosphorylase (EC 2.4.2.19), encoded by WP_014079617.1.

pyruvate fermentation to ethanol I
- acetyl-CoA + formate ⇌ CoA + pyruvate in the system. pyruvate formate-lyase;pyruvate formate lyase (EC 2.3.1.54), encoded by WP_014078605.1.

sucrose degradation V (sucrose alpha-glucosidase)
- D-glyceraldehyde 3-phosphate ⇌ glycerone phosphate in the system. triose phosphate isomerase;D-glyceraldehyde-3-phosphate aldose-ketose-isomerase;triosephosphate isomerase;triose-phosphate isomerase (EC 5.3.1.1), encoded by WP_014079199.1.

Methanobacterium thermoautotrophicum biosynthetic metabolism
- ATP + hydrogencarbonate + pyruvate → ADP + oxaloacetate + H+ + phosphate in the system. pyruvate carboxylase (EC 6.4.1.1), encoded by WP_014079833.1.

L-arginine degradation VI (arginase 2 pathway)
- (S)-1-pyrroline-5-carboxylate + NADH-P-OR-NOP + 2 H+ → NAD(P)+ + L-proline in the system. pyrroline-5-carboxylate reductase;PCA reductase (EC 1.5.1.2), encoded by WP_014080497.1.

L-ornithine degradation II (Stickland reaction)
- (S)-1-pyrroline-5-carboxylate + NADH-P-OR-NOP + 2 H+ → NAD(P)+ + L-proline in the system. pyrroline-5-carboxylate reductase;PCA reductase (EC 1.5.1.2), encoded by WP_014080497.1.

L-proline biosynthesis II (from arginine)
- (S)-1-pyrroline-5-carboxylate + NADH-P-OR-NOP + 2 H+ → NAD(P)+ + L-proline in the system. pyrroline-5-carboxylate reductase;PCA reductase (EC 1.5.1.2), encoded by WP_014080497.1.
- carbamoyl phosphate + L-ornithine ⇌ L-citrulline + H+ + phosphate in the system. L-ornithine carbamoyltransferase;ornithine carbamoyltransferase, catabolic (EC 2.1.3.3), encoded by WP_014079013.1 or WP_014081167.1.

4-amino-2-methyl-5-diphosphomethylpyrimidine biosynthesis
- 4-amino-2-methyl-5-(phosphooxymethyl)pyrimidine + ATP → ADP + 4-amino-2-methyl-5-(diphosphooxymethyl)pyrimidine in the system. 4-amino-2-methyl-5-phosphomethylpyrimidine kinase;HMP-P kinase;4-amino-2-methyl-5-hydroxymethylpyrimidine phosphate kinase;hydroxymethylpyrimidine phosphate (HMP-P) kinase (EC 2.7.4.7), encoded by WP_014081016.1.

4-amino-2-methyl-5-diphosphomethylpyrimidine biosynthesis (yeast)
- 4-amino-2-methyl-5-(phosphooxymethyl)pyrimidine + ATP → ADP + 4-amino-2-methyl-5-(diphosphooxymethyl)pyrimidine in the system. 4-amino-2-methyl-5-phosphomethylpyrimidine kinase;HMP-P kinase;4-amino-2-methyl-5-hydroxymethylpyrimidine phosphate kinase;hydroxymethylpyrimidine phosphate (HMP-P) kinase (EC 2.7.4.7), encoded by WP_014081016.1.
- 5-phospho-beta-D-ribosylamine + L-glutamate + diphosphate ⇌ L-glutamine + 5-phospho-alpha-D-ribose 1-diphosphate + H2O in the system. amidophosphoribosyltransferase;phosphoribosylpyrophosphate amidotransferase (EC 2.4.2.14), encoded by WP_014079203.1.

hydroxymethylpyrimidine salvage
- ATP + 4-amino-2-methyl-5-pyrimidinemethanol → ADP + 4-amino-2-methyl-5-(phosphooxymethyl)pyrimidine + H+ in the system. HMP kinase;4-amino-2-methyl-5-hydroxymethylpyrimidine kinase;hydroxymethylpyrimidine (HMP) kinase (EC 2.7.1.49), encoded by WP_014081016.1.
- 4-amino-2-methyl-5-(phosphooxymethyl)pyrimidine + ATP → ADP + 4-amino-2-methyl-5-(diphosphooxymethyl)pyrimidine in the system. 4-amino-2-methyl-5-phosphomethylpyrimidine kinase;HMP-P kinase;4-amino-2-methyl-5-hydroxymethylpyrimidine phosphate kinase;hydroxymethylpyrimidine phosphate (HMP-P) kinase (EC 2.7.4.7), encoded by WP_014081016.1.

L-cysteine biosynthesis IX (Trichomonas vaginalis)
- 2-oxoglutarate + 3-phospho-L-serine ⇌ 3-phosphooxypyruvate + L-glutamate in the system. phosphoserine transaminase;phosphoserine aminotransferase;3-phosphoserine aminotransferase (EC 2.6.1.52), encoded by WP_014079411.1 or WP_014079657.1.
- 3-phospho-D-glycerate + NAD+ ⇌ 3-phosphooxypyruvate + NADH + H+ in the system. D-3-phosphoglycerate dehydrogenase (EC 1.1.1.95), encoded by WP_014079412.1.

L-serine biosynthesis I
- 2-oxoglutarate + 3-phospho-L-serine ⇌ 3-phosphooxypyruvate + L-glutamate in the system. phosphoserine transaminase;phosphoserine aminotransferase;3-phosphoserine aminotransferase (EC 2.6.1.52), encoded by WP_014079411.1 or WP_014079657.1.
- 3-phospho-D-glycerate + NAD+ ⇌ 3-phosphooxypyruvate + NADH + H+ in the system. D-3-phosphoglycerate dehydrogenase (EC 1.1.1.95), encoded by WP_014079412.1.

PRPP biosynthesis
- ATP + ribose-5-phosphate ⇌ AMP + H+ + 5-phospho-alpha-D-ribose 1-diphosphate in the system. ribose-phosphate pyrophosphokinase;ribose-phosphate diphosphokinase (EC 2.7.6.1), encoded by WP_014080751.1.

L-threonine biosynthesis
- O-phospho-L-homoserine + H2O → phosphate + L-threonine in the system. threonine synthase (EC 4.2.3.1), encoded by WP_044024920.1.

L-threonine degradation V
- L-threonine → 2-oxobutanoate + ammonium in the system. L-threonine ammonia-lyase;threonine deaminase;threonine dehydratase;L-threonine deaminase (EC 4.3.1.19), encoded by WP_014080112.1.

propanoyl CoA degradation I
- ATP + hydrogencarbonate + propanoyl-CoA ⇌ ADP + (S)-methylmalonyl-CoA + H+ + phosphate in the system. propionyl-CoA carboxylase;propionyl CoA carboxylase (EC 6.4.1.3), encoded by WP_014079837.1.

thiamine salvage II
- ATP + 5-(2-hydroxyethyl)-4-methylthiazole → ADP + H+ + 4-methyl-5-(2-phosphooxyethyl)thiazole in the system. hydroxyethylthiazole kinase (EC 2.7.1.50), encoded by WP_014081017.1.
- 4-amino-2-methyl-5-(diphosphooxymethyl)pyrimidine + H+ + 4-methyl-5-(2-phosphooxyethyl)thiazole → diphosphate + thiamine phosphate in the system. TMP diphosphorylase;thiamine-phosphate diphosphorylase;thiamine monophosphate pyrophosphorylase;thiamine phosphate synthase (EC 2.5.1.3), encoded by WP_014081016.1.

thiamine diphosphate biosynthesis III (Staphylococcus)
- ATP + thiamine → AMP + H+ + thiamine diphosphate in the system. thiamine pyrophosphokinase (EC 2.7.6.2), encoded by WP_014080142.1.

thiamine diphosphate biosynthesis IV (eukaryotes)
- ATP + thiamine → AMP + H+ + thiamine diphosphate in the system. thiamine pyrophosphokinase (EC 2.7.6.2), encoded by WP_014080142.1.
- 4-amino-2-methyl-5-(diphosphooxymethyl)pyrimidine + H+ + 4-methyl-5-(2-phosphooxyethyl)thiazole → diphosphate + thiamine phosphate in the system. TMP diphosphorylase;thiamine-phosphate diphosphorylase;thiamine monophosphate pyrophosphorylase;thiamine phosphate synthase (EC 2.5.1.3), encoded by WP_014081016.1.

thiamine salvage III
- ATP + thiamine → AMP + H+ + thiamine diphosphate in the system. thiamine pyrophosphokinase (EC 2.7.6.2), encoded by WP_014080142.1.

L-phenylalanine biosynthesis III (cytosolic, plants)
- prephenate + H+ ⇌ CO2 + 3-phenyl-2-oxopropanoate + H2O in the system. prephenate dehydratase (EC 4.2.1.51), encoded by WP_014079781.1.

tetrapyrrole biosynthesis II (from glycine)
- 2 5-aminolevulinate → porphobilinogen + H+ + 2 H2O in the system. porphobilinogen synthase (EC 4.2.1.24), encoded by WP_014079085.1.

poly(ribitol phosphate) wall teichoic acid biosynthesis II (S. aureus)
- N-acetyl-alpha-D-glucosaminyldiphospho-ditrans,octacis-undecaprenol + UDP-N-acetyl-alpha-D-mannosamine → ManNAc-GlcNAc-PP-undecaprenol + H+ + UDP in the system. N-acetylglucosaminyldiphosphoundecaprenol N-acetyl-beta-D-mannosaminyltransferase;UDP-N-acetylmannosamine transferase (EC 2.4.1.187), encoded by WP_014080525.1.

UDP-alpha-D-glucose biosynthesis I
- alpha-D-glucopyranose 1-phosphate ⇌ D-glucose-6-phosphate in the system. phosphoglucomutase;alpha-phosphoglucomutase (EC 5.4.2.2), encoded by WP_014078632.1 or WP_014080416.1.

chitin biosynthesis
- alpha-D-glucopyranose 1-phosphate ⇌ D-glucose-6-phosphate in the system. phosphoglucomutase;alpha-phosphoglucomutase (EC 5.4.2.2), encoded by WP_014078632.1 or WP_014080416.1.
- D-glucose-6-phosphate ⇌ beta-D-fructofuranose 6-phosphate in the system. phosphohexose isomerase;phosphoglucose isomerase;glucose-6-phosphate isomerase;Glucose-6-phosphate isomerase;glucose 6-phosphate isomerase (EC 5.3.1.9), encoded by WP_014081056.1.

glycogen degradation II
- alpha-D-glucopyranose 1-phosphate ⇌ D-glucose-6-phosphate in the system. phosphoglucomutase;alpha-phosphoglucomutase (EC 5.4.2.2), encoded by WP_014078632.1 or WP_014080416.1.

starch degradation III
- alpha-D-glucopyranose 1-phosphate ⇌ D-glucose-6-phosphate in the system. phosphoglucomutase;alpha-phosphoglucomutase (EC 5.4.2.2), encoded by WP_014078632.1 or WP_014080416.1.

starch degradation V
- alpha-D-glucopyranose 1-phosphate ⇌ D-glucose-6-phosphate in the system. phosphoglucomutase;alpha-phosphoglucomutase (EC 5.4.2.2), encoded by WP_014078632.1 or WP_014080416.1.

L-arginine degradation II (AST pathway)
- 2-oxoglutarate + N2-succinyl-L-ornithine ⇌ N2-succinyl-L-glutamate 5-semialdehyde + L-glutamate in the system. succinylornithine transaminase (EC 2.6.1.81), encoded by WP_014079284.1.

cardiolipin biosynthesis II
- CDP-DAG + sn-glycerol 3-phosphate → CMP + 1-(3-sn-phosphatidyl)-sn-glycerol 3-phosphate + H+ in the system. CDP-diacylglycerol glycerol-3-phosphate 3-phosphatidyltransferase;phosphatidylglycerophosphate synthase;CDP-diacylglycerol--glycerol-3-phosphate 3-phosphatidyltransferase;phosphatidylglycerolphosphate synthase (EC 2.7.8.5), encoded by WP_014079624.1.

cardiolipin biosynthesis III
- CDP-DAG + sn-glycerol 3-phosphate → CMP + 1-(3-sn-phosphatidyl)-sn-glycerol 3-phosphate + H+ in the system. CDP-diacylglycerol glycerol-3-phosphate 3-phosphatidyltransferase;phosphatidylglycerophosphate synthase;CDP-diacylglycerol--glycerol-3-phosphate 3-phosphatidyltransferase;phosphatidylglycerolphosphate synthase (EC 2.7.8.5), encoded by WP_014079624.1.

phosphatidylglycerol biosynthesis I (plastidic)
- CDP-DAG + sn-glycerol 3-phosphate → CMP + 1-(3-sn-phosphatidyl)-sn-glycerol 3-phosphate + H+ in the system. CDP-diacylglycerol glycerol-3-phosphate 3-phosphatidyltransferase;phosphatidylglycerophosphate synthase;CDP-diacylglycerol--glycerol-3-phosphate 3-phosphatidyltransferase;phosphatidylglycerolphosphate synthase (EC 2.7.8.5), encoded by WP_014079624.1.

phosphatidylglycerol biosynthesis II (non-plastidic)
- CDP-DAG + sn-glycerol 3-phosphate → CMP + 1-(3-sn-phosphatidyl)-sn-glycerol 3-phosphate + H+ in the system. CDP-diacylglycerol glycerol-3-phosphate 3-phosphatidyltransferase;phosphatidylglycerophosphate synthase;CDP-diacylglycerol--glycerol-3-phosphate 3-phosphatidyltransferase;phosphatidylglycerolphosphate synthase (EC 2.7.8.5), encoded by WP_014079624.1.

GDP-mannose biosynthesis
- alpha-D-mannose 1-phosphate ⇌ D-mannose-6-phosphate in the system. phosphomannomutase;phosphomannose mutase (EC 5.4.2.8), encoded by WP_014080428.1.
- D-glucose-6-phosphate ⇌ beta-D-fructofuranose 6-phosphate in the system. phosphohexose isomerase;phosphoglucose isomerase;glucose-6-phosphate isomerase;Glucose-6-phosphate isomerase;glucose 6-phosphate isomerase (EC 5.3.1.9), encoded by WP_014081056.1.

L-ascorbate biosynthesis I (L-galactose pathway)
- alpha-D-mannose 1-phosphate ⇌ D-mannose-6-phosphate in the system. phosphomannomutase;phosphomannose mutase (EC 5.4.2.8), encoded by WP_014080428.1.

beta-1,4-D-mannosyl-N-acetyl-D-glucosamine degradation
- alpha-D-mannose 1-phosphate ⇌ D-mannose-6-phosphate in the system. phosphomannomutase;phosphomannose mutase (EC 5.4.2.8), encoded by WP_014080428.1.

sulfoacetaldehyde degradation I
- acetyl-CoA + phosphate ⇌ acetyl phosphate + CoA in the system. phosphate acetyltransferase;phosphotransacetylase (EC 2.3.1.8), encoded by WP_014080951.1.

sulfolactate degradation II
- acetyl-CoA + phosphate ⇌ acetyl phosphate + CoA in the system. phosphate acetyltransferase;phosphotransacetylase (EC 2.3.1.8), encoded by WP_014080951.1.

5,6-dimethylbenzimidazole biosynthesis II (anaerobic)
- 5-amino-1-(5-phospho-beta-D-ribosyl)imidazole + A(H2) + S-Adenosyl-L-methionine → ammonium + an oxidized electron carrier + 5'-deoxyadenosine + 5-hydroxybenzimidazole + formate + L-methionine + 2 H+ + phosphate in the system. 5-hydroxybenzimidazole synthase (EC 4.1.99.23), encoded by WP_044024984.1. PMID 26246619.

1,5-anhydrofructose degradation
- D-glucose-6-phosphate ⇌ beta-D-fructofuranose 6-phosphate in the system. phosphohexose isomerase;phosphoglucose isomerase;glucose-6-phosphate isomerase;Glucose-6-phosphate isomerase;glucose 6-phosphate isomerase (EC 5.3.1.9), encoded by WP_014081056.1.

D-sorbitol biosynthesis I
- D-glucose-6-phosphate ⇌ beta-D-fructofuranose 6-phosphate in the system. phosphohexose isomerase;phosphoglucose isomerase;glucose-6-phosphate isomerase;Glucose-6-phosphate isomerase;glucose 6-phosphate isomerase (EC 5.3.1.9), encoded by WP_014081056.1.

formaldehyde oxidation I
- D-glucose-6-phosphate ⇌ beta-D-fructofuranose 6-phosphate in the system. phosphohexose isomerase;phosphoglucose isomerase;glucose-6-phosphate isomerase;Glucose-6-phosphate isomerase;glucose 6-phosphate isomerase (EC 5.3.1.9), encoded by WP_014081056.1.

sucrose biosynthesis III
- D-glucose-6-phosphate ⇌ beta-D-fructofuranose 6-phosphate in the system. phosphohexose isomerase;phosphoglucose isomerase;glucose-6-phosphate isomerase;Glucose-6-phosphate isomerase;glucose 6-phosphate isomerase (EC 5.3.1.9), encoded by WP_014081056.1.

spermidine biosynthesis I
- putrescine + S-adenosyl 3-(methylsulfanyl)propylamine ⇌ S-methyl-5'-thioadenosine + H+ + spermidine in the system. spermidine synthase (EC 2.5.1.16), encoded by WP_014079239.1.

coenzyme A biosynthesis II (eukaryotic)
- H+ + (R)-4'-phosphopantothenoyl-L-cysteine → CO2 + 4'-phosphopantetheine in the system. phosphopantothenoylcysteine decarboxylase;4'-phosphopantothenoylcysteine decarboxylase (EC 4.1.1.36), encoded by WP_014078749.1.
- ATP + 4'-phosphopantetheine + H+ → 3'-dephospho-CoA + diphosphate in the system. 4'-phosphopantetheine adenylyltransferase;pantetheine-phosphate adenylyltransferase;4'-phosphopantotheine adenylyltransferase (EC 2.7.7.3), encoded by WP_014079627.1.

D-cycloserine biosynthesis
- acetyl-CoA + L-serine → O-acetyl-L-serine + CoA in the system. serine acetyltransferase;serine O-acetyltransferase (EC 2.3.1.30), encoded by WP_044024987.1.

L-cysteine biosynthesis VII (from S-sulfo-L-cysteine)
- acetyl-CoA + L-serine → O-acetyl-L-serine + CoA in the system. serine acetyltransferase;serine O-acetyltransferase (EC 2.3.1.30), encoded by WP_044024987.1.

seleno-amino acid biosynthesis (plants)
- acetyl-CoA + L-serine → O-acetyl-L-serine + CoA in the system. serine acetyltransferase;serine O-acetyltransferase (EC 2.3.1.30), encoded by WP_044024987.1.

homocysteine and cysteine interconversion
- L-cysteine + O-succinyl-L-homoserine ⇌ L-cystathionine + H+ + succinate in the system. cystathionine gamma-synthase;cystathionine gamma-lyase;O-succinylhomoserine(thiol)-lyase (EC 2.5.1.48), encoded by WP_044024979.1.

2'-deoxymugineic acid phytosiderophore biosynthesis
- ATP + L-methionine + H2O → diphosphate + phosphate + S-Adenosyl-L-methionine in the system. methionine adenosyltransferase;S-adenosylmethionine synthetase;S-adenosylmethionine synthase (EC 2.5.1.6), encoded by WP_014078622.1.

L-methionine degradation I (to L-homocysteine)
- ATP + L-methionine + H2O → diphosphate + phosphate + S-Adenosyl-L-methionine in the system. methionine adenosyltransferase;S-adenosylmethionine synthetase;S-adenosylmethionine synthase (EC 2.5.1.6), encoded by WP_014078622.1.

S-adenosyl-L-methionine biosynthesis
- ATP + L-methionine + H2O → diphosphate + phosphate + S-Adenosyl-L-methionine in the system. methionine adenosyltransferase;S-adenosylmethionine synthetase;S-adenosylmethionine synthase (EC 2.5.1.6), encoded by WP_014078622.1.

S-adenosyl-L-methionine cycle II
- ATP + L-methionine + H2O → diphosphate + phosphate + S-Adenosyl-L-methionine in the system. methionine adenosyltransferase;S-adenosylmethionine synthetase;S-adenosylmethionine synthase (EC 2.5.1.6), encoded by WP_014078622.1.

ethylene biosynthesis I (plants)
- ATP + L-methionine + H2O → diphosphate + phosphate + S-Adenosyl-L-methionine in the system. methionine adenosyltransferase;S-adenosylmethionine synthetase;S-adenosylmethionine synthase (EC 2.5.1.6), encoded by WP_014078622.1.

NAD salvage pathway II (PNC IV cycle)
- beta-nicotinamide D-ribonucleotide + H2O → ammonium + beta-nicotinate D-ribonucleotide in the system. NMN amidohydrolase (EC 3.5.1.42), encoded by WP_014079625.1.

aliphatic glucosinolate biosynthesis, side chain elongation cycle
- Amino-Acids-20 + 6-(methylsulfanyl)-2-oxohexanoate ⇌ 2-Oxo-carboxylates + L-dihomomethionine in the system. 2-oxo-6-methylthiohexanoate aminotransferase, encoded by WP_014078938.1.

NAD phosphorylation and dephosphorylation
- ATP + NAD+ → ADP + NADP+ + H+ in the system. NAD kinase;NAD(+) kinase (EC 2.7.1.23), encoded by WP_044024940.1.

NAD phosphorylation and transhydrogenation
- ATP + NAD+ → ADP + NADP+ + H+ in the system. NAD kinase;NAD(+) kinase (EC 2.7.1.23), encoded by WP_044024940.1.

NAD/NADP-NADH/NADPH mitochondrial interconversion (yeast)
- ATP + NAD+ → ADP + NADP+ + H+ in the system. NAD kinase;NAD(+) kinase (EC 2.7.1.23), encoded by WP_044024940.1.

myo-, chiro- and scyllo-inositol degradation
- myo-inositol + NAD+ ⇌ scyllo-inosose + NADH + H+ in the system. myo-inositol 2-dehydrogenase (EC 1.1.1.18), encoded by WP_044024845.1. PMID 20133360.

myo-inositol degradation I
- myo-inositol + NAD+ ⇌ scyllo-inosose + NADH + H+ in the system. myo-inositol 2-dehydrogenase (EC 1.1.1.18), encoded by WP_044024845.1. PMID 20133360.

myo-inositol degradation II
- myo-inositol + NAD+ ⇌ scyllo-inosose + NADH + H+ in the system. myo-inositol 2-dehydrogenase (EC 1.1.1.18), encoded by WP_044024845.1. PMID 20133360.

peptidoglycan maturation (meso-diaminopimelate containing)
- CPD-17927 + H2O → CPD-17926 + D-alanine in the system. D-alanyl-D-alanine carboxypeptidase;peptidoglycan DD-carboxypeptidase (EC 3.4.16.4), encoded by WP_014079841.1 or WP_044024650.1.

formaldehyde oxidation VII (THF pathway)
- (-)CH2H4folate + NADP+ ⇌ 5-10-METHENYL-THF-GLU-N + NADPH in the system. NADP-dependent methylene tetrahydrofolate dehydrogenase;NADP+-dependent methylenetetrahydrofolate dehydrogenase;NADP-dependent methylenetetrahydrofolate dehydrogenase;5,10-methylenetetrahydrofolate:NADP+ oxidoreductase (EC 1.5.1.5), encoded by WP_014079713.1.
- 5-10-METHENYL-THF-GLU-N + H2O ⇌ FORMYL-THF-GLU-N + H+ in the system. methenyl tetrahydrofolate cyclohydrolase;methenyltetrahydrofolate cyclohydrolase;5,10-methenyltetrahydrofolate 5-hydrolase (decyclizing);5,10-methenyl-tetrahydropteroyl-[gamma-Glu] 5-hydrolase (decyclizing) (EC 3.5.4.9), encoded by WP_014079713.1.

L-histidine degradation III
- 5-10-METHENYL-THF-GLU-N + H2O ⇌ FORMYL-THF-GLU-N + H+ in the system. methenyl tetrahydrofolate cyclohydrolase;methenyltetrahydrofolate cyclohydrolase;5,10-methenyltetrahydrofolate 5-hydrolase (decyclizing);5,10-methenyl-tetrahydropteroyl-[gamma-Glu] 5-hydrolase (decyclizing) (EC 3.5.4.9), encoded by WP_014079713.1.

3-hydroxy-L-homotyrosine biosynthesis
- acetyl-CoA + 3-(4-hydroxyphenyl)pyruvate + H2O → CoA + 2-(4-hydroxybenzyl)-malate + H+ in the system. 2-(4-hydroxybenzyl)-malate synthase, encoded by WP_014080854.1. PMID 22998630.

hyaluronan degradation
- 3-(4-deoxy-beta-D-gluc-4-enuronosyl)-N-acetyl-D-glucosamine + H2O → 4-deoxy-L-threo-hex-4-enopyranuronate + N-Acetyl-D-glucosamine in the system. unsaturated hyaluronan disaccharide hydrolase (EC 3.2.1.179, 3.2.1.180), encoded by WP_014078997.1. PMID 16630576, 10441389, 15148314, 4730325.

C4 photosynthetic carbon assimilation cycle, NADP-ME type
- (S)-malate + NADP+ → CO2 + NADPH + pyruvate in the system. malate dehydrogenase (oxaloacetate-decarboxylating) (NADP+) (EC 1.1.1.40), encoded by WP_044024959.1.